Biosynthesis of nucleotide sugars - Glacieibacterium megasporae
KEGG pathway pmea01250
Organism: Glacieibacterium megasporae (Prokaryotes > Bacteria > Alphaproteobacteria > Glacieibacterium)
Derived from the reference map by orthology, which does not show that the pathway is active here.
Class: Pathway map

UDP-MurNAc biosynthesis, Fru-6P => UDP-MurNAc (module M00995, complete in this genome):
1) D-Fructose 6-phosphate => D-Glucosamine 6-phosphate. L-Glutamine + D-Fructose 6-phosphate <=> L-Glutamate + D-Glucosamine 6-phosphate (R00768, EC 2.6.1.16). Catalysed by glutamine---fructose-6-phosphate transaminase (isomerizing): KTC28_11835, glmS (KTC28_14620).
2) D-Glucosamine 6-phosphate => alpha-D-Glucosamine 1-phosphate. alpha-D-Glucosamine 1-phosphate <=> D-Glucosamine 6-phosphate (R02060, EC 5.4.2.10). Catalysed by phosphoglucosamine mutase: glmM (KTC28_06190).
3) alpha-D-Glucosamine 1-phosphate => N-Acetyl-alpha-D-glucosamine 1-phosphate. Acetyl-CoA + alpha-D-Glucosamine 1-phosphate <=> CoA + N-Acetyl-alpha-D-glucosamine 1-phosphate (R05332, EC 2.3.1.157). Catalysed by bifunctional UDP-N-acetylglucosamine pyrophosphorylase / glucosamine-1-phosphate N-acetyltransferase: glmU (KTC28_14615).
4) N-Acetyl-alpha-D-glucosamine 1-phosphate => UDP-N-acetyl-alpha-D-glucosamine. UTP + N-Acetyl-alpha-D-glucosamine 1-phosphate <=> Diphosphate + UDP-N-acetyl-alpha-D-glucosamine (R00416, EC 2.7.7.23). Catalysed by bifunctional UDP-N-acetylglucosamine pyrophosphorylase / glucosamine-1-phosphate N-acetyltransferase: glmU.
5) UDP-N-acetyl-alpha-D-glucosamine => UDP-N-acetyl-3-(1-carboxyvinyl)-D-glucosamine. Phosphoenolpyruvate + UDP-N-acetyl-alpha-D-glucosamine <=> UDP-N-acetyl-3-(1-carboxyvinyl)-D-glucosamine + Orthophosphate (R00660, EC 2.5.1.7). Catalysed by UDP-N-acetylglucosamine 1-carboxyvinyltransferase: murA (KTC28_06025).
6) UDP-N-acetyl-3-(1-carboxyvinyl)-D-glucosamine => UDP-N-acetylmuramate. UDP-N-acetylmuramate + NAD+ <=> UDP-N-acetyl-3-(1-carboxyvinyl)-D-glucosamine + NADH + H+ (R03191, EC 1.3.1.98). Catalysed by UDP-N-acetylmuramate dehydrogenase: murB (KTC28_07820). Alternatively: UDP-N-acetylmuramate + NADP+ <=> UDP-N-acetyl-3-(1-carboxyvinyl)-D-glucosamine + NADPH + H+ (R03192, EC 1.3.1.98). Catalysed by UDP-N-acetylmuramate dehydrogenase: murB.

dTDP-L-Rha biosynthesis, Glc-1P => dTDP-L-Rha (module M00793, complete in this genome):
1) D-Glucose 1-phosphate => dTDP-glucose. dTTP + D-Glucose 1-phosphate <=> Diphosphate + dTDP-glucose (R02328, EC 2.7.7.24). Catalysed by glucose-1-phosphate thymidylyltransferase: rfbA (KTC28_13520).
2) dTDP-glucose => dTDP-4-oxo-6-deoxy-D-glucose. dTDP-glucose <=> dTDP-4-oxo-6-deoxy-D-glucose + H2O (R06513, EC 4.2.1.46). Catalysed by dTDP-glucose 4,6-dehydratase: rfbB (KTC28_13505).
3) dTDP-4-oxo-6-deoxy-D-glucose <=> dTDP-4-dehydro-beta-L-rhamnose (R06514, EC 5.1.3.13). Catalysed by dTDP-4-dehydrorhamnose 3,5-epimerase: rfbC (KTC28_01565), rfbC (KTC28_13515).
4) dTDP-4-dehydro-beta-L-rhamnose => dTDP-L-rhamnose. dTDP-L-rhamnose + NADP+ <=> dTDP-4-dehydro-beta-L-rhamnose + NADPH + H+ (R02777, EC 1.1.1.133). Catalysed by dTDP-4-dehydrorhamnose reductase: rfbD (KTC28_13510).

UDP-Glc biosynthesis, Glc => UDP-Glc (module M00549, complete in this genome):
1) alpha-D-Glucose => alpha-D-Glucose 6-phosphate. ATP + alpha-D-Glucose <=> ADP + alpha-D-Glucose 6-phosphate (R01786, EC 2.7.1.2). Catalysed by glucokinase: glk (KTC28_04475), glk (KTC28_06075).
2) alpha-D-Glucose 6-phosphate => D-Glucose 1-phosphate. D-Glucose 1-phosphate <=> alpha-D-Glucose 6-phosphate (R00959, EC 5.4.2.2). Catalysed by phosphoglucomutase: pgm (KTC28_16110), pgm (KTC28_19865), pgm (KTC28_20405).
3) D-Glucose 1-phosphate => UDP-glucose. UTP + D-Glucose 1-phosphate <=> Diphosphate + UDP-glucose (R00289, EC 2.7.7.9). Catalysed by UTP--glucose-1-phosphate uridylyltransferase: KTC28_02880.

GDP-Man biosynthesis, Fru-6P => GDP-Man (module M01000, complete in this genome):
1) D-Fructose 6-phosphate <=> D-Mannose 6-phosphate. D-Mannose 6-phosphate <=> D-Fructose 6-phosphate (R00772, EC 5.3.1.8). Catalysed by mannose-1-phosphate guanylyltransferase / mannose-6-phosphate isomerase: KTC28_01035.
2) D-Mannose 6-phosphate <=> D-Mannose 1-phosphate (R01818, EC 5.4.2.8). Catalysed by phosphomannomutase: KTC28_16515.
3) D-Mannose 1-phosphate => GDP-mannose. GTP + D-Mannose 1-phosphate <=> Diphosphate + GDP-mannose (R00885, EC 2.7.7.13). Catalysed by mannose-1-phosphate guanylyltransferase / mannose-6-phosphate isomerase: KTC28_01035.

GDP-6-deoxy-Tal biosynthesis, GDP-Man => GDP-6-deoxy-Tal (module M01019, complete in this genome):
1) GDP-mannose => GDP-4-dehydro-6-deoxy-D-mannose. GDP-mannose <=> GDP-4-dehydro-6-deoxy-D-mannose + H2O (R00888, EC 4.2.1.47). Catalysed by GDPmannose 4,6-dehydratase: gmd (KTC28_01610).
2) GDP-4-dehydro-6-deoxy-D-mannose => GDP-6-deoxy-D-talose. GDP-6-deoxy-D-talose + NAD+ <=> GDP-4-dehydro-6-deoxy-D-mannose + NADH + H+ (R03396, EC 1.1.1.135). Catalysed by GDP-6-deoxy-D-talose 4-dehydrogenase: KTC28_01615. Alternatively: GDP-6-deoxy-D-talose + NADP+ <=> GDP-4-dehydro-6-deoxy-D-mannose + NADPH + H+ (R03398, EC 1.1.1.135). Catalysed by GDP-6-deoxy-D-talose 4-dehydrogenase: KTC28_01615.

UDP-GlcA/GalA biosynthesis, UDP-Glc => UDP-GlcA => UDP-GalA (module M00999, complete in this genome):
1) UDP-glucose => UDP-glucuronate. UDP-glucose + H2O + 2 NAD+ <=> UDP-glucuronate + 2 NADH + 2 H+ (R00286, EC 1.1.1.22). Catalysed by UDPglucose 6-dehydrogenase: KTC28_07135, KTC28_19235.
2) UDP-glucuronate <=> UDP-D-galacturonate (R01385, EC 5.1.3.6). Catalysed by UDP-glucuronate 4-epimerase: KTC28_06480.

UDP-MurNAc biosynthesis, anhMurNAc => UDP-MurNAc (module M00996, partly present):
1) 1,6-Anhydro-N-acetyl-beta-muramate => N-Acetylmuramic acid 6-phosphate. ATP + 1,6-Anhydro-N-acetyl-beta-muramate + H2O <=> ADP + N-Acetylmuramic acid 6-phosphate (R12755, EC 2.7.1.170). Catalysed by anhydro-N-acetylmuramic acid kinase: KTC28_09565.
2) N-Acetylmuramic acid 6-phosphate => N-Acetylmuramate. Reaction R11785. No gene is listed for this step.
3) N-Acetylmuramate => N-Acetylmuramic acid alpha-1-phosphate. N-Acetylmuramate + ATP <=> N-Acetylmuramic acid alpha-1-phosphate + ADP (R11024, EC 2.7.1.221). Catalysed by N-acetylmuramate 1-kinase: KTC28_08585.
4) N-Acetylmuramic acid alpha-1-phosphate => UDP-N-acetylmuramate. N-Acetylmuramic acid alpha-1-phosphate + UTP <=> UDP-N-acetylmuramate + Diphosphate (R11025, EC 2.7.7.99). Catalysed by N-acetyl-alpha-D-muramate 1-phosphate uridylyltransferase: KTC28_08590.

CDP-Abe biosynthesis, Glc-1P => CDP-Abe (module M01030, partly present):
1) D-Glucose 1-phosphate => CDP-glucose. CTP + D-Glucose 1-phosphate <=> Diphosphate + CDP-glucose (R00956, EC 2.7.7.33). Catalysed by glucose-1-phosphate cytidylyltransferase: rfbF (KTC28_01555).
2) CDP-glucose => CDP-4-dehydro-6-deoxy-D-glucose. CDP-glucose <=> CDP-4-dehydro-6-deoxy-D-glucose + H2O (R02426, EC 4.2.1.45). Catalysed by CDP-glucose 4,6-dehydratase: rfbG (KTC28_01560).
3) CDP-4-dehydro-6-deoxy-D-glucose => CDP-4-dehydro-3,6-dideoxy-D-glucose. Reaction R03391 or R03392. No gene is listed for this step.
4) CDP-4-dehydro-3,6-dideoxy-D-glucose => CDP-abequose. Reaction R08711. No gene is listed for this step.

UDP-QuiNAc biosynthesis, UDP-GlcNAc => UDP-QuiNAc (module M01009, partly present):
1) UDP-N-acetyl-alpha-D-glucosamine => UDP-2-acetamido-4-dehydro-2,6-dideoxyglucose. Reaction R10266. No gene is listed for this step.
2) UDP-2-acetamido-4-dehydro-2,6-dideoxyglucose => UDP-2-acetamido-2,6-dideoxy-alpha-D-glucose. UDP-2-acetamido-4-dehydro-2,6-dideoxyglucose + NADPH + H+ <=> UDP-2-acetamido-2,6-dideoxy-alpha-D-glucose + NADP+ (R12556, EC 1.1.1.426). Catalysed by UDP-N-acetyl-alpha-D-quinovosamine dehydrogenase: KTC28_01450. Alternatively: UDP-2-acetamido-4-dehydro-2,6-dideoxyglucose + NADH + H+ <=> UDP-2-acetamido-2,6-dideoxy-alpha-D-glucose + NAD+ (R12760, EC 1.1.1.426). Catalysed by UDP-N-acetyl-alpha-D-quinovosamine dehydrogenase: KTC28_01450.

Further reactions:
  UDP-N-acetyl-alpha-D-glucosamine <=> UDP-N-acetyl-D-mannosamine (R00420, EC 5.1.3.14). Catalysed by UDP-N-acetylglucosamine 2-epimerase (non-hydrolysing): wecB (KTC28_06485).
  UDP-glucose <=> UDP-alpha-D-galactose (R00291, EC 5.1.3.2). Catalysed by UDP-glucose 4-epimerase: galE (KTC28_06000).
  alpha-D-Glucose 6-phosphate <=> D-Fructose 6-phosphate (R13199, EC 5.3.1.9). Catalysed by glucose-6-phosphate isomerase: pgi (KTC28_12890), pgi (KTC28_19835), pgi (KTC28_20370); transaldolase / glucose-6-phosphate isomerase: KTC28_01900.
  N-Acetyl-D-glucosamine => N-Acetyl-alpha-D-glucosamine 1-phosphate. N-Acetyl-D-glucosamine + ATP <=> N-Acetyl-alpha-D-glucosamine 1-phosphate + ADP (R08968, EC 2.7.1.162, 2.7.1.-). Catalysed by N-acetylmuramate 1-kinase: KTC28_08585.
  D-Fructose => D-Fructose 6-phosphate. ATP + D-Fructose <=> ADP + D-Fructose 6-phosphate (R00760, EC 2.7.1.4). Catalysed by fructokinase: KTC28_03915.

Modules complete in this genome:
  UDP-Glc biosynthesis, Glc => UDP-Glc (M00549)
  dTDP-L-Rha biosynthesis, Glc-1P => dTDP-L-Rha (M00793)
  UDP-GlcNAc biosynthesis, prokaryotes, Fru-6P => UDP-GlcNAc (M00909)
  UDP-MurNAc biosynthesis, Fru-6P => UDP-MurNAc (M00995)
  UDP-GlcA/GalA biosynthesis, UDP-Glc => UDP-GlcA => UDP-GalA (M00999)
  GDP-Man biosynthesis, Fru-6P => GDP-Man (M01000)
  GDP-6-deoxy-Tal biosynthesis, GDP-Man => GDP-6-deoxy-Tal (M01019)
